One subsystem of 1520820.0 (lanl/friendlyNets), a genome-scale metabolic model of Lachnospiraceae bacterium XBD2001: 14 reactions and 11 genes.
The model file names no subsystems; reactions are grouped by the subsystem or pathway that their identifiers have in BiGG, VMH, KEGG or MetaCyc, so a group may be only a fragment of its pathway.

- D-Ribose + ATP → ADP + H+ + ribose-5-phosphate in the cytosol. ATP:D-ribose 5-phosphotransferase (EC 2.7.1.15), encoded by SFT46996.1.
- ribose-5-phosphate ⇌ D-Ribulose5-phosphate in the cytosol. D-ribose-5-phosphate aldose-ketose-isomerase (EC 5.3.1.6), encoded by SFT32028.1 or SFT52083.1.
- D-Ribulose5-phosphate ⇌ D-Xylulose5-phosphate in the cytosol. D-Ribulose-5-phosphate 3-epimerase (EC 5.1.3.1), encoded by SFT57841.1.
- Glyceraldehyde3-phosphate + Sedoheptulose7-phosphate ⇌ ribose-5-phosphate + D-Xylulose5-phosphate in the cytosol. Sedoheptulose-7-phosphate:D-glyceraldehyde-3-phosphate glycolaldehyde transferase (EC 2.2.1.1), encoded by SFT54301.1 or SFT54290.1.
- ATP + ribose-5-phosphate ⇌ AMP + H+ + PRPP in the cytosol. ATP:D-ribose-5-phosphate diphosphotransferase (EC 2.7.6.1), encoded by SFT54456.1.
- Ribose 1-phosphate ⇌ ribose-5-phosphate in the cytosol. D-Ribose 1,5-phosphomutase (EC 5.4.2.2, 5.4.2.7), encoded by SFT60089.1.
- Formaldehyde + D-Ribulose5-phosphate → D-arabino-6-Phospho-hex-3-ulose in the cytosol. D-arabino-hex-3-ulose-6-phosphate formaldehyde-lyase (D-ribulose-5-phosphate-forming) (EC 4.1.2.43), no gene assigned.
- D-arabino-6-Phospho-hex-3-ulose → 6-O-phosphonato-beta-D-fructofuranose in the cytosol. D-arabino-hex-3-ulose-6-phosphate isomerase (EC 5.3.1.27), no gene assigned.
- 6-phospho-D-glucono-1-5-lactone + H2O → 6-Phospho-D-gluconate + H+ in the cytosol. 6-Phospho-D-glucono-1,5-lactone lactonohydrolase (EC 3.1.1.31), encoded by SFT63617.1.
- deoxyribose-1-phosphate ⇌ deoxyribose-5-phosphate in the cytosol. 2-Deoxy-D-ribose 1-phosphate 1,5-phosphomutase (EC 5.4.2.7), encoded by SFT60089.1.
- deoxyribose-5-phosphate ⇌ Acetaldehyde + Glyceraldehyde3-phosphate in the cytosol. 2-deoxy-D-ribose-5-phosphate acetaldehyde-lyase (D-glyceraldehyde-3-phosphate-forming) (EC 4.1.2.4), encoded by SFT55460.1.
- Sedoheptulose7-phosphate + Glyceraldehyde3-phosphate ⇌ D-fructose-6-phosphate + D-Erythrose4-phosphate in the cytosol. sedoheptulose-7-phosphate:D-glyceraldehyde-3-phosphate glyceronetransferase (EC 2.2.1.2), encoded by SFT59130.1.
- Glyceraldehyde3-phosphate + Sedoheptulose7-phosphate → D-Erythrose4-phosphate + 6-O-phosphonato-beta-D-fructofuranose in the cytosol. TRANSALDOL-RXN (EC 2.2.1.2), no gene assigned.
- ADP + H+ + deoxyribose-5-phosphate ⇌ Thyminose + ATP in the cytosol. Deoxyribokinase (EC 2.7.1.15), encoded by SFT46996.1.

Genes: SFT32028.1, SFT52083.1, SFT46996.1, SFT57841.1, SFT63617.1, SFT59130.1, SFT60089.1, SFT55460.1, SFT54456.1, SFT54301.1, SFT54290.1

Subsystem: Pentose phosphate pathway